methyl ketone biosynthesis (engineered) in Stanieria cyanosphaera
Subsystem of Stanieria-Cyanosphaera (paromita98/RECONSTRUCTION-OF-GENOME-SCALE-METABOLIC-MODEL), a genome-scale metabolic model of Stanieria cyanosphaera. It holds 25 reactions.

reaction | equation | compartment | EC | gene rule | PMID
(S)-3-Hydroxybutanoyl-CoA:NAD+ oxidoreductase | NAD + (S)-3-Hydroxybutyryl-CoA <-> H+ + NADH + Acetoacetyl-CoA | cytosol | 1.1.1.35 | - | -
3-Hydroxypropionyl-CoA hydro-lyase | 3-Hydroxypropanoyl-CoA <-> H2O + Acrylyl-CoA | cytosol | 4.2.1.116 | - | -
(S)-3-Hydroxyhexadecanoyl-CoA:NAD+ oxidoreductase | NAD + (S)-3-Hydroxyhexadecanoyl-CoA <-> H+ + NADH + 3-Oxopalmitoyl-CoA | cytosol | 1.1.1.35 | - | -
(S)-3-Hydroxydodecanoyl-CoA:NAD+ oxidoreductase | NAD + (S)-3-Hydroxydodecanoyl-CoA <-> H+ + NADH + 3-Oxododecanoyl-CoA | cytosol | 1.1.1.35 | - | -
(S)-Hydroxydecanoyl-CoA:NAD+ oxidoreductase | NAD + (S)-Hydroxydecanoyl-CoA <-> H+ + NADH + 3-Oxodecanoyl-CoA | cytosol | 1.1.1.35 | - | -
(S)-Hydroxyoctanoyl-CoA:NAD+ oxidoreductase | NAD + (S)-Hydroxyoctanoyl-CoA <-> H+ + NADH + 3-Oxooctanoyl-CoA | cytosol | 1.1.1.35 | - | -
(S)-Hydroxyhexanoyl-CoA:NAD+ oxidoreductase | NAD + (S)-Hydroxyhexanoyl-CoA <-> H+ + NADH + 3-Oxohexanoyl-CoA | cytosol | 1.1.1.35 | - | -
3alpha,7alpha,24-trihydroxy-5beta-cholestanoyl-CoA:NAD+ oxidoreductase | NAD + 3alpha,7alpha,24-Trihydroxy-5beta-cholestanoyl-CoA <-> H+ + NADH + 3alpha,7alpha-Dihydroxy-5beta-24-oxocholestanoyl-CoA | cytosol | 1.1.1.35 | - | -
3alpha,7alpha,12alpha,24-tetrahydroxy-5beta-cholestanoyl-CoA:NAD+ oxidoreductase | NAD + 3alpha,7alpha,12alpha,24-Tetrahydroxy-5beta-cholestanoyl-CoA <-> H+ + NADH + 3alpha,7alpha,12alpha-Trihydroxy-5beta-24-oxocholestanoyl-CoA | cytosol | 1.1.1.35 | - | -
3alpha,7alpha,12alpha,24-tetrahydroxy-5beta-cholestanoyl-CoA:NAD+ oxidoreductase | NAD + (24R,25R)-3alpha,7alpha,12alpha,24-Tetrahydroxy-5beta-cholestan-26- oyl-CoA <-> H+ + NADH + 3alpha,7alpha,12alpha-Trihydroxy-5beta-24-oxocholestanoyl-CoA | cytosol | 1.1.1.35 | - | -
(3S)-3-Hydroxyacyl-CoA:NAD+ oxidoreductase | NAD + (Hydroxymethylphenyl)succinyl-CoA <-> H+ + NADH + Benzoylsuccinyl-CoA | cytosol | 1.1.1.35 | - | -
(S)-3-hydroxyacyl-CoA:NAD+ oxidoreductase | H+ + NADH + 3-Oxoadipyl-CoA -> NAD + (3S)-3-Hydroxyadipyl-CoA | cytosol | 1.1.1.35 | - | -
(3S)-3-Hydroxyacyl-CoA:NAD+ oxidoreductase | NAD + (S)-3-Hydroxyacyl-CoA <-> H+ + NADH + 3-Oxoacyl-CoA | cytosol | 1.1.1.35 | - | -
(S)-3-Hydroxytetradecanoyl-CoA:NAD+ oxidoreductase | H+ + NADH + 3-Oxotetradecanoyl-CoA -> NAD + (S)-3-Hydroxytetradecanoyl-CoA | cytosol | 1.1.1.35 | - | -
rxn07680 | NAD + 3-Hydroxy-OPC8-CoA <-> H+ + NADH + 3-Oxo-OPC8-CoA | cytosol | 1.1.1.35 | - | -
rxn07684 | NAD + 3-Hydroxy-OPC6-CoA <-> H+ + NADH + 3-Oxo-OPC6-CoA | cytosol | 1.1.1.35 | - | -
rxn07688 | NAD + 3-Hydroxy-OPC4-CoA <-> H+ + NADH + 3-Oxo-OPC4-CoA | cytosol | 1.1.1.35 | - | -
3-hydroxy-5-methylhex-4-enoyl-CoA:NAD+ oxidoreductase | NAD + 3-Hydroxy-5-methylhex-4-enoyl-CoA <-> H+ + NADH + 5-Methyl-3-oxo-4-hexenoyl-CoA | cytosol | 1.1.1.35 | - | -
3-hydroxyacyl-CoA dehydrogenase (3-oxooctadecanoyl-CoA) | NAD + (S)-3-Hydroxyoctadecanoyl-CoA -> H+ + NADH + 3-Oxostearoyl-CoA | cytosol | 1.1.1.35 | - | -
acyl-CoA oxidase (octadecanoyl-CoA), peroxisomal | H+ + O2 + strcoa -> H2O2 + (2E)-Octadecenoyl-CoA | cytosol | 1.3.3.6 | - | -
acyl-CoA oxidase (hexadecanoyl-CoA), peroxisomal | O2 + Palmitoyl-CoA -> H2O2 + (2E)-Hexadecenoyl-CoA | cytosol | 1.3.3.6 | - | -
acyl-CoA oxidase | O2 + Myristoyl-CoA -> H2O2 + (2E)-Tetradecenoyl-CoA | cytosol | 1.3.3.6 | - | -
acyl-CoA oxidase (dodecanoyl-CoA), peroxisomal | O2 + Lauroyl-CoA -> H2O2 + (2E)-Dodecenoyl-CoA | cytosol | 1.3.3.6 | - | -
acyl-CoA oxidase (decanoyl-CoA), peroxisomal | O2 + Decanoyl-CoA -> H2O2 + (2E)-Decenoyl-CoA | cytosol | 1.3.3.6 | - | -
3-Hydroxy-2-methylpropanoate:NAD+ oxidoreductase | NAD + (2R)-3-hydroxy-2-methylpropanoate <-> H+ + NADH + (2S)-2-methyl-3-oxopropanoate | cytosol | 1.1.1.31 | - | -